# Cardiolipin Biosynthesis CL(18:1(9Z)/22:5(7Z,10Z,13Z,16Z,19Z)/18:0/20:3(11Z,14Z,17Z)) (SMP0293582)

Organism: Mus musculus
Category: Metabolite Pathway / Metabolic

## Reactions among these elements
1. Dihydroxyacetone phosphate + NADH => Glycerol 3-phosphate + NAD; catalysed by Glycerol-3-phosphate dehydrogenase [NAD(+)], cytoplasmic (Gpd1)
2. Oleoyl-CoA + Glycerol 3-phosphate => Coenzyme A + LysoPA(18:1(9Z)/0:0); catalysed by Glycerol-3-phosphate acyltransferase (Gpam), glycerol-3-phosphate acyltransferase
3. LysoPA(18:1(9Z)/0:0) + Clupanodonoyl-CoA => PA(18:1(9Z)/22:5(7Z,10Z,13Z,16Z,19Z)) + Coenzyme A; catalysed by 1-Acyl-sn-glycerol-3-phosphate acyltransferase epsilon (Agpat5)
4. Cytidine triphosphate + PA(18:1(9Z)/22:5(7Z,10Z,13Z,16Z,19Z)) => Pyrophosphate + CDP-DG(18:1(9Z)/22:5(7Z,10Z,13Z,16Z,19Z)); catalysed by Phosphatidate cytidylyltransferase 2 (Cds2)
5. CDP-DG(18:1(9Z)/22:5(7Z,10Z,13Z,16Z,19Z)) + Glycerol 3-phosphate => PGP(18:1(9Z)/22:5(7Z,10Z,13Z,16Z,19Z)) + Cytidine monophosphate; catalysed by CDP-diacylglycerol--glycerol-3-phosphate 3-phosphatidyltransferase, mitochondrial (Pgs1)

## Proteins
Glycerol-3-phosphate dehydrogenase [NAD(+)], cytoplasmic (Gpd1, P13707); Glycerol-3-phosphate dehydrogenase [NAD(+)], cytoplasmic (Gpd1, Q5DTS5); 1-Acyl-sn-glycerol-3-phosphate acyltransferase epsilon (Agpat5, Q9D1E8); 1-acyl-sn-glycerol-3-phosphate acyltransferase epsilon (Agpat5, Q8CGN6); Phosphatidate cytidylyltransferase 2 (Cds2, Q99L43); Phosphatidate cytidylyltransferase 2 (Cds2, Q6NSU1); CDP-diacylglycerol--glycerol-3-phosphate 3-phosphatidyltransferase, mitochondrial (Pgs1, Q8BHF7); CDP-diacylglycerol--glycerol-3-phosphate 3-phosphatidyltransferase, mitochondrial (Pgs1, Q8R4R7); Phosphatidylglycerophosphatase and protein-tyrosine phosphatase 1 (Ptpmt1, Q66GT5); Phosphatidylglycerophosphatase and protein-tyrosine phosphatase 1 (Ptpmt1, Q9D622); Glycerol-3-phosphate acyltransferase; Cardiolipin synthase

## Genes in the diagram
Gpam, Crls1

## Metabolites
CDP-DG(18:1(9Z)/22:5(7Z,10Z,13Z,16Z,19Z)); Clupanodonoyl-CoA; Coenzyme A; Cytidine monophosphate; Cytidine triphosphate; Dihydroxyacetone phosphate; Glycerol 3-phosphate; Hydrogen Ion; LysoPA(18:1(9Z)/0:0); NAD; NADH; Oleoyl-CoA; PA(18:1(9Z)/22:5(7Z,10Z,13Z,16Z,19Z)); PG(16:0/16:0); PGP(18:1(9Z)/22:5(7Z,10Z,13Z,16Z,19Z)); Phosphate; Pyrophosphate; Water

## Description
Cardiolipin (CL) is an important component of the inner mitochondrial membrane where it constitutes about 20% of the total lipid composition. It is essential for the optimal function of numerous enzymes that are involved in mitochondrial energy metabolism (Wikipedia). Cardiolipin biosynthesis occurs mainly in the mitochondria, but there also exists an alternative synthesis route for CDP-diacylglycerol that takes place in the endoplasmic reticulum. This second route may supplement this pathway. All membrane-localized enzymes are coloured dark green in the image. First, dihydroxyacetone phosphate (or glycerone phosphate) from glycolysis is used by the cytosolic enzyme glycerol-3-phosphate dehydrogenase [NAD(+)] to synthesize sn-glycerol 3-phosphate. Second, the mitochondrial outer membrane enzyme glycerol-3-phosphate acyltransferase esterifies an acyl-group to the sn-1 position of sn-glycerol 3-phosphate to form 1-acyl-sn-glycerol 3-phosphate (lysophosphatidic acid or LPA). Third, the enzyme 1-acyl-sn-glycerol-3-phosphate acyltransferase converts LPA into phosphatidic acid (PA or 1,2-diacyl-sn-glycerol 3-phosphate) by esterifying an acyl-group to the sn-2 position of the glycerol backbone. PA is then transferred to the inner mitochondrial membrane to continue cardiolipin synthesis. Fourth, magnesium-dependent phosphatidate cytidylyltransferase catalyzes the conversion of PA into CDP-diacylglycerol. Fifth, CDP-diacylglycerol--glycerol-3-phosphate 3-phosphatidyltransferase synthesizes phosphatidylglycerophosphate (PGP). Sixth, phosphatidylglycerophosphatase and protein-tyrosine phosphatase dephosphorylates PGP to form phosphatidylglycerol (PG). Last, cardiolipin synthase catalyzes the synthesis of cardiolipin by transferring a phosphatidyl group from a second CDP-diacylglycerol to PG. It requires a divalent metal cation cofactor.

## References
PMID 3027100, PMID 3755721, PMID 3015943, PMID 1721057, PMID 16682971, PMID 16141072